Transport, Outer Membrane in an organism or community that the file does not name
Subsystem of bin_41 (msysbio/microbetag), a genome-scale metabolic model of an organism or community that the file does not name. It holds 36 reactions.
The model file names no subsystems; reactions are grouped by the subsystem or pathway that their identifiers have in BiGG, VMH, KEGG or MetaCyc, so a group may be only a fragment of its pathway.

1. Co transport via diffusion (extracellular to periplasm) (COt_1)
   Carbon monoxide [extracellular space] <-> Carbon monoxide [periplasm]
   Genes: none (spontaneous)
   MetaNetX MNXR96863

2. Ferric-dicitrate transport via ton system (extracellular) (FE3DCITtonex)
   Fe(III)dicitrate [extracellular space] + H+ [periplasm] -> Fe(III)dicitrate [periplasm] + H+ [cytosol]
   MetaNetX MNXR99509

3. Fe-enterobactin transport via ton system (extracellular) (FEENTERtonex)
   Fe-enterobactin [extracellular space] + H+ [periplasm] -> Fe-enterobactin [periplasm] + H+ [cytosol]
   MetaNetX MNXR99549

4. Salmochelin S4 Fe III transport via ton system extracellular (SALCHS4FEtonex)
   H+ [periplasm] + Salmochelin-S4-Fe-III [extracellular space] -> H+ [cytosol] + Salmochelin-S4-Fe-III [periplasm]
   MetaNetX MNXR104258

Boundary reactions, extracellular space, both ways: 2,5-diketo-D-gluconate; 2-Dehydro-D-gluconate; 3-Methylbutanoic acid; 4 Hydroxypentanoate; 4 Oxopentanoate; L alaninylhistidine; L alaninylleucine; L alaninylthreonine; L alaninyltryptophan; Arsenate; Beta alanylL alanine; Beta alanyl beta alanine; Beta alanylL glycine; Beta alanylL leucine; Beta Alaninamide; L-Carnosine; L glycinylglutamine; L glycinylglutamate; Glycylglycine; L Glycinylmethionine; Glycylphenylalanine; L glycinylserine; L histidinylglycine; L histidinylhistidine; Leucylleucine; N-Carbamoylputrescine; P-methyltoluene.

Boundary reactions, periplasm, both ways: Indole 3 acetate.

Boundary reactions, extracellular space, leaves the system: Maltohexaose; Maltose; Nonanoate; 2 4 6 Trinitrotoluene.